Naphthalene degradation in Enterococcus sp. 7L76
Subsystem of Path2Models BMID000000142804, a genome-scale metabolic model of Enterococcus sp. 7L76. It holds 2 reactions and 1 gene.
The model assigns no subsystems; reactions are grouped by the KEGG pathway of their KEGG reaction, so a group may be only a fragment of its pathway. Arrows are two-way because the pipeline did not curate directions.

reaction | equation | compartment | EC | gene rule | PMID
1-hydroxymethylnaphthalene:NAD+ oxidoreductase | H(+) + NADH(2-) + 1-naphthaldehyde <-> (1-naphthyl)methanol + NAD(+) | intracellular | 1.1.1.1 | ENT_21890 | -
(2-naphthyl)methanol:NAD+ oxidoreductase | H(+) + NADH(2-) + 2-naphthaldehyde <-> (2-naphthyl)methanol + NAD(+) | intracellular | 1.1.1.1, 1.1.1.90 | ENT_21890 | -